Pantothenate and CoA biosynthesis in Gardnerella vaginalis 409-05
Subsystem of 553190.4 (emmamglass/PATHGENN), a genome-scale metabolic model of Gardnerella vaginalis 409-05. It holds 9 reactions and 5 genes.
The model file names no subsystems; reactions are grouped by the subsystem or pathway that their identifiers have in BiGG, VMH, KEGG or MetaCyc, so a group may be only a fragment of its pathway.
The model names genes by KEGG entries, such as gva:HMPREF0424_1043. These are probably homologs, not this organism's own genes.

1. Acetolactate Synthase (rxn33164_c), EC 2.2.1.6
   2 Pyruvate + H+ => ALCTT + CO2  (cytosol)
   Genes: gva:HMPREF0424_1043

2. (R)-Pantoate:NADP+ 2-oxidoreductase (rxn37906_c), EC 1.1.1.169
   Pantoate + NADP <=> 2-Dehydropantoate + NADPH + H+  (cytosol)
   Genes: gva:HMPREF0424_1333

3. ATP:pantothenate 4'-phosphotransferase (rxn12510_c), EC 2.7.1.33
   PAN + ATP <=> 4-phosphopantothenate + ADP + H+  (cytosol)
   Genes: gva:HMPREF0424_1063

4. (R)-4'-Phosphopantothenate:L-cysteine ligase (rxn12512_c), EC 6.3.2.5, 6.3.2.51
   ATP + L-Cysteine + 4-phosphopantothenate => PPi + AMP + 2 H+ + (R)-4'-Phosphopantothenoyl-L-cysteine  (cytosol)

5. ATP:pantothenate 4'-phosphotransferase (rxn03047_c), EC 2.7.1.33
   N-Pantothenoylcysteine + ATP <=> (R)-4'-Phosphopantothenoyl-L-cysteine + ADP + H+  (cytosol)
   Genes: gva:HMPREF0424_1063

6. N-((R)-Pantothenoyl)-L-cysteine carboxy-lyase (rxn02129_c), EC 4.1.1.30
   N-Pantothenoylcysteine + H+ => CO2 + Pantetheine  (cytosol)

7. ATP:pantothenate 4'-phosphotransferase (rxn02128_c), EC 2.7.1.33, 2.7.1.34
   Pantetheine + ATP <=> Phosphopantetheine + ADP + H+  (cytosol)
   Genes: gva:HMPREF0424_1063

8. Pantetheine-Phosphate Adenylyltransferase (rxn32643_c), EC 2.7.7.3
   Phosphopantetheine + ATP => Dephospho-CoA + PPi  (cytosol)
   Genes: gva:HMPREF0424_0332

9. Dephospho-Coa Kinase (rxn33067_c), EC 2.7.1.24
   ATP + Dephospho-CoA => ADP + CoA + H+  (cytosol)
   Genes: gva:HMPREF0424_0605

Genes: gva:HMPREF0424_0332, gva:HMPREF0424_0605, gva:HMPREF0424_1043, gva:HMPREF0424_1333, gva:HMPREF0424_1063